A KEGG organism pathway
Organism: Burkholderia sp. JP2-270 (Prokaryotes > Bacteria > Betaproteobacteria > Burkholderia)
Genes are placed on KEGG's reference pathway by orthology. The organism may not use every step.

Reaction sequence 1
1. L-Arginine => N2-Succinyl-L-arginine. Succinyl-CoA + L-Arginine <=> CoA + N2-Succinyl-L-arginine (R00832, EC 2.3.1.109). Catalysed by arginine N-succinyltransferase: astA (DM992_15635), aruF (DM992_15640).
2. N2-Succinyl-L-arginine => N2-Succinyl-L-ornithine. N2-Succinyl-L-arginine + 2 H2O <=> N2-Succinyl-L-ornithine + CO2 + 2 Ammonia (R04189, EC 3.5.3.23). Catalysed by succinylarginine dihydrolase: astB (DM992_15625).
3. N2-Succinyl-L-ornithine => N-Succinyl-L-glutamate 5-semialdehyde. N2-Succinyl-L-ornithine + 2-Oxoglutarate <=> N-Succinyl-L-glutamate 5-semialdehyde + L-Glutamate (R04217, EC 2.6.1.81). Catalysed by succinylornithine aminotransferase: DM992_15645.
4. N-Succinyl-L-glutamate 5-semialdehyde => N-Succinyl-L-glutamate. N-Succinyl-L-glutamate 5-semialdehyde + NAD+ + H2O <=> N-Succinyl-L-glutamate + NADH + H+ (R05049, EC 1.2.1.71). Catalysed by succinylglutamic semialdehyde dehydrogenase: astD (DM992_15630).
5. N-Succinyl-L-glutamate => L-Glutamate. N-Succinyl-L-glutamate + H2O <=> L-Glutamate + Succinate (R00411, EC 3.5.1.96). Catalysed by succinylglutamate desuccinylase: astE (DM992_15620).

Reaction sequence 2
1. L-Glutamate => L-Glutamyl 5-phosphate. ATP + L-Glutamate <=> ADP + L-Glutamyl 5-phosphate (R00239, EC 2.7.2.11). Catalysed by glutamate 5-kinase: DM992_01100.
2. L-Glutamyl 5-phosphate => L-Glutamate 5-semialdehyde. L-Glutamate 5-semialdehyde + Orthophosphate + NADP+ <=> L-Glutamyl 5-phosphate + NADPH + H+ (R03313, EC 1.2.1.41). Catalysed by glutamate-5-semialdehyde dehydrogenase: DM992_00730.
3. L-Glutamate 5-semialdehyde <=> (S)-1-Pyrroline-5-carboxylate. L-Glutamate 5-semialdehyde <=> (S)-1-Pyrroline-5-carboxylate + H2O (R03314). Non-enzymatic.
4. (S)-1-Pyrroline-5-carboxylate <=> L-Proline. L-Proline + NADP+ <=> (S)-1-Pyrroline-5-carboxylate + NADPH + H+ (R01251, EC 1.5.1.2). Catalysed by pyrroline-5-carboxylate reductase: DM992_00355.

Reaction sequence 3
1. L-Arginine => L-Ornithine. L-Arginine + H2O <=> L-Ornithine + Urea (R00551, EC 3.5.3.1). Catalysed by arginase: DM992_02695.
2. L-Ornithine => Putrescine. L-Ornithine <=> Putrescine + CO2 (R00670, EC 4.1.1.17). Catalysed by ornithine decarboxylase: DM992_20335.

Reaction sequence 4
1. L-Proline => (S)-1-Pyrroline-5-carboxylate. L-Proline + Quinone <=> (S)-1-Pyrroline-5-carboxylate + Hydroquinone (R01253, EC 1.5.5.2). Catalysed by proline dehydrogenase: DM992_02775; RHH-type transcriptional regulator, proline utilization regulon repressor / proline dehydrogenase / delta 1-pyrroline-5-carboxylate dehydrogenase: putA (DM992_03340).
2. (S)-1-Pyrroline-5-carboxylate <=> L-Glutamate 5-semialdehyde. L-Glutamate 5-semialdehyde <=> (S)-1-Pyrroline-5-carboxylate + H2O (R03314). Non-enzymatic.
3. L-Glutamate 5-semialdehyde => L-Glutamate. L-Glutamate 5-semialdehyde + NADP+ + H2O <=> L-Glutamate + NADPH + H+ (R13148, EC 1.2.1.88). Catalysed by RHH-type transcriptional regulator, proline utilization regulon repressor / proline dehydrogenase / delta 1-pyrroline-5-carboxylate dehydrogenase: putA.

Reaction sequence 5 (genes listed for only part of it)
1. L-Arginine => Agmatine. L-Arginine <=> Agmatine + CO2 (R00566, EC 4.1.1.19). Catalysed by arginine decarboxylase: DM992_07960, DM992_20325.
2. Agmatine => Putrescine. Agmatine + H2O <=> Putrescine + Urea (R01157, EC 3.5.3.11). Catalysed by agmatinase: speB (DM992_31370), speB (DM992_35375).
3. New starting compound: S-Adenosyl-L-methionine => S-Adenosylmethioninamine. Reaction R00178. No gene is listed for this step.
4. S-Adenosylmethioninamine + Putrescine => Spermidine. S-Adenosylmethioninamine + Putrescine <=> 5'-Methylthioadenosine + Spermidine (R01920, EC 2.5.1.16). Catalysed by spermidine synthase: DM992_00820, DM992_38195.

Reaction sequence 6 (genes listed for only part of it)
1. Putrescine => gamma-L-Glutamylputrescine. Reaction R07414. No gene is listed for this step.
2. gamma-L-Glutamylputrescine => gamma-Glutamyl-gamma-aminobutyraldehyde. gamma-L-Glutamylputrescine + H2O + Oxygen <=> gamma-Glutamyl-gamma-aminobutyraldehyde + Ammonia + Hydrogen peroxide (R07415, EC 1.4.3.-). Catalysed by gamma-glutamylputrescine oxidase: DM992_04850, DM992_23985, DM992_00680, DM992_22015.
3. gamma-Glutamyl-gamma-aminobutyraldehyde => 4-(L-gamma-Glutamylamino)butanoate. gamma-Glutamyl-gamma-aminobutyraldehyde + NAD+ + H2O <=> 4-(L-gamma-Glutamylamino)butanoate + NADH + H+ (R07417, EC 1.2.1.99). Catalysed by 4-(gamma-glutamylamino)butanal dehydrogenase: DM992_04910. Alternatively: gamma-Glutamyl-gamma-aminobutyraldehyde + NADP+ + H2O <=> 4-(L-gamma-Glutamylamino)butanoate + NADPH + H+ (R07418, EC 1.2.1.99). Catalysed by 4-(gamma-glutamylamino)butanal dehydrogenase: DM992_04910.
4. 4-(L-gamma-Glutamylamino)butanoate => 4-Aminobutanoate. Reaction R07419. No gene is listed for this step.

Further reactions
* N4-Acetylaminobutanal => 4-Acetamidobutanoate. N4-Acetylaminobutanal + NAD+ + H2O <=> 4-Acetamidobutanoate + NADH + H+ (R05050, EC 1.2.1.3). Catalysed by aldehyde dehydrogenase (NAD+): DM992_08030, DM992_11930, DM992_33150, DM992_34100, DM992_34820.
* (S)-1-Pyrroline-5-carboxylate <=> L-Proline. L-Proline + NAD+ <=> (S)-1-Pyrroline-5-carboxylate + NADH + H+ (R01248, EC 1.5.1.2). Catalysed by pyrroline-5-carboxylate reductase: DM992_00355.
* 4-Guanidinobutanamide => 4-Guanidinobutanoate. 4-Guanidinobutanamide + H2O <=> 4-Guanidinobutanoate + Ammonia (R03180, EC 3.5.1.4). Catalysed by amidase: DM992_05435, DM992_20720, DM992_28260, DM992_28740, DM992_31285, DM992_02900.
* 4-Guanidinobutanoate <=> 4-Aminobutanoate. 4-Guanidinobutanoate + H2O <=> 4-Aminobutanoate + Urea (R01990, EC 3.5.3.7). Catalysed by guanidinobutyrase: speB (DM992_24050).
* Octopine => L-Arginine. Octopine + H2O + Acceptor <=> L-Arginine + Pyruvate + Reduced acceptor (R12707). Catalysed by octopine oxidase subunit A: DM992_41000; octopine oxidase subunit B: DM992_40990.
* 4-Aminobutyraldehyde => 4-Aminobutanoate. 4-Aminobutyraldehyde + NADP+ + H2O <=> 4-Aminobutanoate + NADPH + H+ (R01986, EC 1.2.1.3). Catalysed by aldehyde dehydrogenase (NAD+): DM992_08030, DM992_11930, DM992_33150, DM992_34100, DM992_34820.
* 4-Aminobutyraldehyde => 4-Aminobutanoate. 4-Aminobutyraldehyde + NAD+ + H2O <=> 4-Aminobutanoate + NADH + H+ (R02549, EC 1.2.1.3). Catalysed by aldehyde dehydrogenase (NAD+): DM992_08030, DM992_11930, DM992_33150, DM992_34100, DM992_34820.
* Putrescine => N-Acetylputrescine. Acetyl-CoA + Putrescine <=> CoA + N-Acetylputrescine (R01154, EC 2.3.1.57). Catalysed by diamine N-acetyltransferase: DM992_03995.
* Putrescine => 4-Aminobutyraldehyde. Putrescine + Pyruvate <=> 4-Aminobutyraldehyde + L-Alanine (R08714, EC 2.6.1.113). Catalysed by putrescine---pyruvate transaminase: DM992_04885, DM992_09375.
* Creatinine => N-Methylhydantoin. Creatinine + H2O <=> N-Methylhydantoin + Ammonia (R02922, EC 3.5.4.21). Catalysed by cytosine/creatinine deaminase: DM992_22195.
* L-Glutamate 5-semialdehyde => L-Glutamate. L-Glutamate 5-semialdehyde + NAD+ + H2O <=> L-Glutamate + NADH + H+ (R00245, EC 1.2.1.88). Catalysed by RHH-type transcriptional regulator, proline utilization regulon repressor / proline dehydrogenase / delta 1-pyrroline-5-carboxylate dehydrogenase: putA.
* (S)-1-Pyrroline-5-carboxylate => L-Glutamate. (S)-1-Pyrroline-5-carboxylate + NAD+ + 2 H2O <=> L-Glutamate + NADH + H+ (R00707, EC 1.2.1.88). Catalysed by RHH-type transcriptional regulator, proline utilization regulon repressor / proline dehydrogenase / delta 1-pyrroline-5-carboxylate dehydrogenase: putA.
* L-1-Pyrroline-3-hydroxy-5-carboxylate => Hydroxyproline. Hydroxyproline + NAD+ <=> L-1-Pyrroline-3-hydroxy-5-carboxylate + NADH + H+ (R03291, EC 1.5.1.2). Catalysed by pyrroline-5-carboxylate reductase: DM992_00355.
* L-1-Pyrroline-3-hydroxy-5-carboxylate => Hydroxyproline. Hydroxyproline + NADP+ <=> L-1-Pyrroline-3-hydroxy-5-carboxylate + NADPH + H+ (R03293, EC 1.5.1.2). Catalysed by pyrroline-5-carboxylate reductase: DM992_00355.
* L-4-Hydroxyglutamate semialdehyde => L-erythro-4-Hydroxyglutamate. L-erythro-4-Hydroxyglutamate + NADH + H+ <=> L-4-Hydroxyglutamate semialdehyde + NAD+ + H2O (R05051, EC 1.2.1.88). Catalysed by RHH-type transcriptional regulator, proline utilization regulon repressor / proline dehydrogenase / delta 1-pyrroline-5-carboxylate dehydrogenase: putA.
* L-erythro-4-Hydroxyglutamate => (4R)-4-Hydroxy-2-oxoglutarate. D-Aspartate + (4R)-4-Hydroxy-2-oxoglutarate <=> Oxaloacetate + L-erythro-4-Hydroxyglutamate (R05053, EC 2.6.1.21). Catalysed by D-alanine transaminase: DM992_05390.
* L-1-Pyrroline-3-hydroxy-5-carboxylate => L-erythro-4-Hydroxyglutamate. L-1-Pyrroline-3-hydroxy-5-carboxylate + NAD+ + 2 H2O <=> L-erythro-4-Hydroxyglutamate + NADH + H+ (R04444, EC 1.2.1.88). Catalysed by RHH-type transcriptional regulator, proline utilization regulon repressor / proline dehydrogenase / delta 1-pyrroline-5-carboxylate dehydrogenase: putA.
* L-1-Pyrroline-3-hydroxy-5-carboxylate => L-erythro-4-Hydroxyglutamate. L-1-Pyrroline-3-hydroxy-5-carboxylate + NADP+ + 2 H2O <=> L-erythro-4-Hydroxyglutamate + NADPH + H+ (R04445, EC 1.2.1.88). Catalysed by RHH-type transcriptional regulator, proline utilization regulon repressor / proline dehydrogenase / delta 1-pyrroline-5-carboxylate dehydrogenase: putA.
* L-Proline <=> D-Proline (R01255, EC 5.1.1.4). Catalysed by proline racemase: DM992_18455.
* 1-Pyrroline-2-carboxylate => L-Proline. L-Proline + NAD+ <=> 1-Pyrroline-2-carboxylate + NADH + H+ (R01246, EC 1.5.1.1). Catalysed by 1-piperideine-2-carboxylate/1-pyrroline-2-carboxylate reductase [NAD(P)H]: DM992_18470.
* 1-Pyrroline-2-carboxylate => L-Proline. L-Proline + NADP+ <=> 1-Pyrroline-2-carboxylate + NADPH + H+ (R01249, EC 1.5.1.1). Catalysed by 1-piperideine-2-carboxylate/1-pyrroline-2-carboxylate reductase [NAD(P)H]: DM992_18470.
* L-Ornithine <=> L-Proline. L-Ornithine <=> L-Proline + Ammonia (R00671, EC 4.3.1.12). Catalysed by ornithine cyclodeaminase: DM992_28605.
* Peptide => L-Proline. Peptide + H2O <=> L-Proline + Peptide (R00135, EC 3.4.11.5). Catalysed by proline iminopeptidase: pip (DM992_19715), DM992_23365.

This pathway is Arginine and proline metabolism - Burkholderia sp. JP2-270.
KEGG pathway burk00330
Class: Metabolism > Amino acid metabolism

Modules complete in this genome
* Polyamine biosynthesis, arginine => ornithine => putrescine (M00134)
* Proline biosynthesis, glutamate => proline (M00015)
* Arginine succinyltransferase pathway, arginine => glutamate (M00879)
* Proline degradation, proline => glutamate (M00970)
